Microbial metabolism in diverse environments - Ampullimonas aquatilis
KEGG pathway aaqa01120
Organism: Ampullimonas aquatilis (Prokaryotes > Bacteria > Betaproteobacteria > Ampullimonas)
Projected from a reference pathway through KEGG orthologs, so not all of it need apply to this organism.
Only part of this genome's gene assignments is listed here.
Class: Pathway map

Assimilatory nitrate reduction, nitrate => ammonia (module M00531, complete in this genome)
1. Nitrate <=> Nitrite. Reaction R00791 or R00794 or R00796 or R00798.
2. Nitrite <=> Ammonia. Ammonia + 3 NAD+ + 2 H2O <=> Nitrite + 3 NADH + 3 H+ (R00787, EC 1.7.1.4). Catalysed by nitrite reductase [NAD(P)H] large subunit: nirB (ACMYR3_07285). Alternatively: Ammonia + 3 NADP+ + 2 H2O <=> Nitrite + 3 NADPH + 3 H+ (R00789, EC 1.7.1.4). Catalysed by nitrite reductase [NAD(P)H] large subunit: nirB.

Catechol meta-cleavage, catechol => acetyl-CoA / 4-methylcatechol => propanoyl-CoA (module M00569, partly present)
1. Catechol <=> 2-Hydroxymuconate semialdehyde. Catechol + Oxygen <=> 2-Hydroxymuconate semialdehyde (R00816, EC 1.13.11.2). Catalysed by catechol 2,3-dioxygenase: ACMYR3_13280.
2. 2-Hydroxymuconate semialdehyde <=> 2-Hydroxymuconate. Reaction R02762.
3. 2-Hydroxymuconate <=> gamma-Oxalocrotonate. Reaction R03966.
4. gamma-Oxalocrotonate <=> 2-Hydroxy-2,4-pentadienoate. gamma-Oxalocrotonate <=> 2-Hydroxy-2,4-pentadienoate + CO2 (R02602, EC 4.1.1.77). Catalysed by 2-oxo-3-hexenedioate decarboxylase: dmpH (ACMYR3_10270).
5. 2-Hydroxy-2,4-pentadienoate <=> 4-Hydroxy-2-oxopentanoate. 2-Hydroxy-2,4-pentadienoate + H2O <=> 4-Hydroxy-2-oxopentanoate (R02601, EC 4.2.1.80). Catalysed by 2-oxopent-4-enoate/cis-2-oxohex-4-enoate hydratase: dmpE (ACMYR3_10275).
6. 4-Hydroxy-2-oxopentanoate <=> Pyruvate + Acetaldehyde. Acetaldehyde + Pyruvate <=> 4-Hydroxy-2-oxopentanoate (R00750, EC 4.1.3.39). Catalysed by 4-hydroxy-2-oxovalerate/4-hydroxy-2-oxohexanoate aldolase: dmpG (ACMYR3_10250), dmpG (ACMYR3_10405), dmpG (ACMYR3_13290).
7. Acetaldehyde <=> Acetyl-CoA. Acetaldehyde + CoA + NAD+ <=> Acetyl-CoA + NADH + H+ (R00228, EC 1.2.1.10). Catalysed by acetaldehyde/propanal dehydrogenase: ACMYR3_10255, ACMYR3_10410, ACMYR3_13285.
8. New starting compound: 4-Methylcatechol <=> 2-Hydroxy-5-methyl-cis,cis-muconic semialdehyde. 4-Methylcatechol + Oxygen <=> 2-Hydroxy-5-methyl-cis,cis-muconic semialdehyde (R05295, EC 1.13.11.2). Catalysed by catechol 2,3-dioxygenase: ACMYR3_13280.
9. 2-Hydroxy-5-methyl-cis,cis-muconic semialdehyde <=> 2-Hydroxy-5-methyl-cis,cis-muconate. Reaction R05353.
10. 2-Hydroxy-5-methyl-cis,cis-muconate <=> 2-Oxo-5-methyl-cis-muconate. Reaction R05389.
11. 2-Oxo-5-methyl-cis-muconate <=> 2-Hydroxy-cis-hex-2,4-dienoate. 2-Oxo-5-methyl-cis-muconate <=> 2-Hydroxy-cis-hex-2,4-dienoate + CO2 (R05374, EC 4.1.1.77). Catalysed by 2-oxo-3-hexenedioate decarboxylase: dmpH.
12. 2-Hydroxy-cis-hex-2,4-dienoate <=> 4-Hydroxy-2-oxohexanoic acid. 2-Hydroxy-cis-hex-2,4-dienoate + H2O <=> 4-Hydroxy-2-oxohexanoic acid (R05864, EC 4.2.1.132). Catalysed by 2-oxopent-4-enoate/cis-2-oxohex-4-enoate hydratase: dmpE.
13. 4-Hydroxy-2-oxohexanoic acid <=> Pyruvate + Propanal. Propanal + Pyruvate <=> 4-Hydroxy-2-oxohexanoic acid (R05298, EC 4.1.3.43). Catalysed by 4-hydroxy-2-oxovalerate/4-hydroxy-2-oxohexanoate aldolase: dmpG.
14. Propanal <=> Propanoyl-CoA. Propanal + NAD+ + CoA <=> Propanoyl-CoA + NADH + H+ (R09097, EC 1.2.1.87). Catalysed by acetaldehyde/propanal dehydrogenase: ACMYR3_10255, ACMYR3_10410, ACMYR3_13285.

Further reactions
- Acetyl-CoA <=> Malonyl-CoA. ATP + Acetyl-CoA + HCO3- <=> ADP + Orthophosphate + Malonyl-CoA (R00742, EC 6.4.1.2). Catalysed by acetyl-CoA carboxylase, biotin carboxylase subunit: accC (ACMYR3_14390); acetyl-CoA carboxylase carboxyl transferase subunit beta: accD (ACMYR3_11395).
- Succinate <=> Fumarate. Quinone + Succinate <=> Hydroquinone + Fumarate (R02164, EC 1.3.5.1). Catalysed by succinate dehydrogenase flavoprotein subunit: sdhA (ACMYR3_11470); succinate dehydrogenase membrane anchor subunit: sdhD (ACMYR3_11475).
- Fumarate <=> (S)-Malate. (S)-Malate <=> Fumarate + H2O (R01082, EC 4.2.1.2). Catalysed by fumarate hydratase, class II: fumC (ACMYR3_13330).
- Succinate <=> Succinyl-CoA. ATP + Succinate + CoA <=> ADP + Orthophosphate + Succinyl-CoA (R00405, EC 6.2.1.5). Catalysed by succinyl-CoA synthetase alpha subunit: sucD (ACMYR3_13795); succinyl-CoA synthetase beta subunit: sucC (ACMYR3_13790).
- 2-Oxoglutarate <=> Isocitrate. Isocitrate + NADP+ <=> 2-Oxoglutarate + CO2 + NADPH + H+ (R00267, EC 1.1.1.42). Catalysed by isocitrate dehydrogenase: icd (ACMYR3_13670).
- Isocitrate <=> cis-Aconitate. Isocitrate <=> cis-Aconitate + H2O (R01900, EC 4.2.1.3). Catalysed by aconitate hydratase 2 / 2-methylisocitrate dehydratase: acnB (ACMYR3_07550); aconitate hydratase A / 2-methylisocitrate dehydratase: acnA (ACMYR3_11505).
- cis-Aconitate <=> Citrate. Citrate <=> cis-Aconitate + H2O (R01325, EC 4.2.1.3). Catalysed by aconitate hydratase 2 / 2-methylisocitrate dehydratase: acnB; aconitate hydratase A / 2-methylisocitrate dehydratase: acnA.
- Oxaloacetate + Acetyl-CoA <=> Citrate. Citrate + CoA <=> Acetyl-CoA + H2O + Oxaloacetate (R00351, EC 2.3.3.1, 2.3.3.5). Catalysed by citrate synthase: gltA (ACMYR3_11455); 2-methylcitrate synthase: prpC (ACMYR3_06745).
- Isocitrate <=> Oxalosuccinate. Isocitrate + NADP+ <=> Oxalosuccinate + NADPH + H+ (R01899, EC 1.1.1.42). Catalysed by isocitrate dehydrogenase: icd.
- Oxalosuccinate <=> 2-Oxoglutarate. Oxalosuccinate <=> 2-Oxoglutarate + CO2 (R00268, EC 1.1.1.42). Catalysed by isocitrate dehydrogenase: icd.
- 3-Phospho-D-glyceroyl phosphate <=> D-Glyceraldehyde 3-phosphate. D-Glyceraldehyde 3-phosphate + Orthophosphate + NAD+ <=> 3-Phospho-D-glyceroyl phosphate + NADH + H+ (R01061, EC 1.2.1.12). Catalysed by glyceraldehyde 3-phosphate dehydrogenase (phosphorylating): gap (ACMYR3_14500), gap (ACMYR3_14590).
- D-Glyceraldehyde 3-phosphate + Glycerone phosphate <=> D-Fructose 1,6-bisphosphate. D-Fructose 1,6-bisphosphate <=> Glycerone phosphate + D-Glyceraldehyde 3-phosphate (R01068, EC 4.1.2.13). Catalysed by fructose-bisphosphate aldolase, class II: fba (ACMYR3_02250), fba (ACMYR3_14585).
- D-Erythrose 4-phosphate + Glycerone phosphate <=> Sedoheptulose 1,7-bisphosphate. Sedoheptulose 1,7-bisphosphate <=> Glycerone phosphate + D-Erythrose 4-phosphate (R01829, EC 4.1.2.13). Catalysed by fructose-bisphosphate aldolase, class II: fba.
- D-Xylulose 5-phosphate <=> D-Ribulose 5-phosphate. D-Ribulose 5-phosphate <=> D-Xylulose 5-phosphate (R01529, EC 5.1.3.1). Catalysed by ribulose-phosphate 3-epimerase: rpe (ACMYR3_15575).
- Glycine <=> L-Serine. 5,10-Methylenetetrahydrofolate + Glycine + H2O <=> Tetrahydrofolate + L-Serine (R00945, EC 2.1.2.1). Catalysed by glycine hydroxymethyltransferase: glyA (ACMYR3_10800).
- 2-Phospho-D-glycerate <=> Phosphoenolpyruvate. 2-Phospho-D-glycerate <=> Phosphoenolpyruvate + H2O (R00658, EC 4.2.1.11). Catalysed by enolase 1/2/3: eno (ACMYR3_10760).
- Acetate <=> Acetyl-CoA. ATP + Acetate + CoA <=> AMP + Diphosphate + Acetyl-CoA (R00235, EC 6.2.1.1). Catalysed by acetyl-CoA synthetase: acs (ACMYR3_10530).
- 10-Formyltetrahydrofolate <=> 5,10-Methenyltetrahydrofolate. 5,10-Methenyltetrahydrofolate + H2O <=> 10-Formyltetrahydrofolate + H+ (R01655, EC 3.5.4.9). Catalysed by methylenetetrahydrofolate dehydrogenase (NADP+) / methenyltetrahydrofolate cyclohydrolase: folD (ACMYR3_05610).
- 5,10-Methenyltetrahydrofolate <=> 5,10-Methylenetetrahydrofolate. 5,10-Methylenetetrahydrofolate + NADP+ <=> 5,10-Methenyltetrahydrofolate + NADPH (R01220, EC 1.5.1.5). Catalysed by methylenetetrahydrofolate dehydrogenase (NADP+) / methenyltetrahydrofolate cyclohydrolase: folD.
- Sulfate <=> Adenylyl sulfate. ATP + Sulfate <=> Diphosphate + Adenylyl sulfate (R00529, EC 2.7.7.4). Catalysed by sulfate adenylyltransferase subunit 2: cysD (ACMYR3_13515).
- Benzene <=> Phenol. Benzene + Oxygen + NADH + H+ <=> Phenol + NAD+ + H2O (R10042, EC 1.14.13.244). Catalysed by phenol/toluene 2-monooxygenase (NADH) P0/A0: ACMYR3_10470.
- Phenol <=> Catechol. Phenol + Oxygen + NADH + H+ <=> Catechol + NAD+ + H2O (R10043, EC 1.14.13.244). Catalysed by phenol/toluene 2-monooxygenase (NADH) P0/A0: ACMYR3_10470.
- (Z)-But-2-ene-1,2,3-tricarboxylate <=> (2S,3R)-3-Hydroxybutane-1,2,3-tricarboxylate. (2S,3R)-3-Hydroxybutane-1,2,3-tricarboxylate <=> (Z)-But-2-ene-1,2,3-tricarboxylate + H2O (R04425, EC 4.2.1.99). Catalysed by aconitate hydratase 2 / 2-methylisocitrate dehydratase: acnB; aconitate hydratase A / 2-methylisocitrate dehydratase: acnA.
- Acetaldehyde <=> Acetate. Acetaldehyde + NADP+ + H2O <=> Acetate + NADPH + H+ (R00711, EC 1.2.1.-). Catalysed by aldehyde dehydrogenase: adh (ACMYR3_02505).
- Acetylene <=> Ethylene. Acetylene + Reduced ferredoxin + 2 H+ + ATP + H2O <=> Ethylene + Oxidized ferredoxin + ADP + Orthophosphate (R05496, EC 1.18.6.1). Catalysed by nitrogenase molybdenum-iron protein alpha chain: nifD (ACMYR3_04180); nitrogenase iron protein NifH: nifH (ACMYR3_04175).
- Glycolaldehyde <=> Glycolate. Glycolaldehyde + NAD+ + H2O <=> Glycolate + NADH + H+ (R01333, EC 1.2.1.21). Catalysed by lactaldehyde dehydrogenase / glycolaldehyde dehydrogenase: aldA (ACMYR3_03510).
- (S)-Malate <=> Glyoxylate. (S)-Malate + CoA <=> Acetyl-CoA + H2O + Glyoxylate (R00472, EC 2.3.3.9). Catalysed by malate synthase: aceB (ACMYR3_11940).
- Pyruvate <=> Phosphoenolpyruvate. ATP + Pyruvate <=> ADP + Phosphoenolpyruvate (R00200, EC 2.7.1.40). Catalysed by pyruvate kinase: pyk (ACMYR3_02245).
- Pyruvate <=> Acetyl-CoA. Pyruvate + CoA + NAD+ <=> Acetyl-CoA + CO2 + NADH + H+ (R00209, EC 1.2.1.104). Catalysed by pyruvate dehydrogenase E1 component: aceE (ACMYR3_05440); dihydrolipoyl dehydrogenase: lpdA (ACMYR3_05450).
- 2-Oxoglutarate <=> Succinyl-CoA. 2-Oxoglutarate + CoA + NAD+ <=> Succinyl-CoA + CO2 + NADH + H+ (R08549, EC 1.2.1.105). Catalysed by dihydrolipoyl dehydrogenase: lpdA; 2-oxoglutarate dehydrogenase E2 component (dihydrolipoamide succinyltransferase): odhB (ACMYR3_11810).
- L-Glutamate <=> L-Glutamyl-tRNA(Glu). tRNA(Glu) + L-Glutamate + ATP <=> L-Glutamyl-tRNA(Glu) + Diphosphate + AMP (R05578, EC 6.1.1.17). Catalysed by glutamyl-tRNA synthetase: gltX (ACMYR3_05975).
- L-Glutamyl-tRNA(Glu) <=> (S)-4-Amino-5-oxopentanoate. L-Glutamyl-tRNA(Glu) + NADPH + H+ <=> (S)-4-Amino-5-oxopentanoate + tRNA(Glu) + NADP+ (R04109, EC 1.2.1.70). Catalysed by glutamyl-tRNA reductase: hemA (ACMYR3_01960).
- 5-Aminolevulinate <=> Porphobilinogen. 2 5-Aminolevulinate <=> Porphobilinogen + 2 H2O (R00036, EC 4.2.1.24). Catalysed by porphobilinogen synthase: hemB (ACMYR3_15285).
- Isocitrate <=> Glyoxylate. Isocitrate <=> Succinate + Glyoxylate (R00479, EC 4.1.3.1). Catalysed by isocitrate/methylisocitrate lyase: aceA (ACMYR3_07555).
- L-Serine <=> 5,10-Methylenetetrahydromethanopterin. L-Serine + 5,6,7,8-Tetrahydromethanopterin <=> 5,10-Methylenetetrahydromethanopterin + Glycine + H2O (R09099, EC 2.1.2.1). Catalysed by glycine hydroxymethyltransferase: glyA.
- 2-Phospho-D-glycerate <=> 3-Phospho-D-glycerate (R01518, EC 5.4.2.11). Catalysed by 2,3-bisphosphoglycerate-dependent phosphoglycerate mutase: gpmA (ACMYR3_14825).
- Formate <=> CO2. Formate + NAD+ <=> H+ + CO2 + NADH (R00519, EC 1.17.1.9). Catalysed by formate dehydrogenase major subunit: fdhF (ACMYR3_03600).
- 2,3-Dihydroxytoluene <=> 2-Hydroxy-6-keto-2,4-heptadienoate. 2,3-Dihydroxytoluene + Oxygen <=> 2-Hydroxy-6-keto-2,4-heptadienoate (R04089, EC 1.13.11.2). Catalysed by catechol 2,3-dioxygenase: ACMYR3_13280.
- Toluene <=> o-Cresol. Toluene + Oxygen + NADH + H+ <=> o-Cresol + NAD+ + H2O (R03560, EC 1.14.13.243). Catalysed by phenol/toluene 2-monooxygenase (NADH) P0/A0: ACMYR3_10470.
- o-Cresol <=> 2,3-Dihydroxytoluene. o-Cresol + Oxygen + NADH + H+ <=> 2,3-Dihydroxytoluene + NAD+ + H2O (R03608, EC 1.14.13.243). Catalysed by phenol/toluene 2-monooxygenase (NADH) P0/A0: ACMYR3_10470.
- Urea <=> HCO3- + Ammonia. Urea + 2 H2O <=> HCO3- + 2 Ammonia (R13420, EC 3.5.1.5). Catalysed by urease subunit alpha: ureC (ACMYR3_15765).
- Nitrogen <=> Ammonia. 16 ATP + Nitrogen + 8 Reduced ferredoxin + 8 H+ + 16 H2O <=> 16 Orthophosphate + 16 ADP + 8 Oxidized ferredoxin + 2 Ammonia + Hydrogen (R05185, EC 1.18.6.1). Catalysed by nitrogenase molybdenum-iron protein alpha chain: nifD; nitrogenase iron protein NifH: nifH.
- D-Fructose 1-phosphate <=> Glycerone phosphate. D-Fructose 1-phosphate <=> Glycerone phosphate + D-Glyceraldehyde (R02568, EC 4.1.2.13). Catalysed by fructose-bisphosphate aldolase, class II: fba.
- Butanal <=> Butanoyl-CoA. Butanal + CoA + NAD+ <=> Butanoyl-CoA + NADH + H+ (R01172, EC 1.2.1.10, 1.2.1.87). Catalysed by acetaldehyde/propanal dehydrogenase: ACMYR3_10255, ACMYR3_10410, ACMYR3_13285.
- (S)-Lactaldehyde <=> (S)-Lactate. (S)-Lactaldehyde + NAD+ + H2O <=> (S)-Lactate + NADH + H+ (R01446, EC 1.2.1.22). Catalysed by lactaldehyde dehydrogenase / glycolaldehyde dehydrogenase: aldA.
- 2,3,4,5-Tetrahydrodipicolinate <=> (2S,4S)-4-Hydroxy-2,3,4,5-tetrahydrodipicolinate. 2,3,4,5-Tetrahydrodipicolinate + NAD+ + H2O <=> (2S,4S)-4-Hydroxy-2,3,4,5-tetrahydrodipicolinate + NADH + H+ (R04198, EC 1.17.1.8). Catalysed by 4-hydroxy-tetrahydrodipicolinate reductase: dapB (ACMYR3_13925).
- 2,3,4,5-Tetrahydrodipicolinate <=> (2S,4S)-4-Hydroxy-2,3,4,5-tetrahydrodipicolinate. 2,3,4,5-Tetrahydrodipicolinate + NADP+ + H2O <=> (2S,4S)-4-Hydroxy-2,3,4,5-tetrahydrodipicolinate + NADPH + H+ (R04199, EC 1.17.1.8). Catalysed by 4-hydroxy-tetrahydrodipicolinate reductase: dapB.
- 2,3,4,5-Tetrahydrodipicolinate <=> N-Succinyl-2-L-amino-6-oxoheptanedioate. Succinyl-CoA + 2,3,4,5-Tetrahydrodipicolinate + H2O <=> CoA + N-Succinyl-2-L-amino-6-oxoheptanedioate (R04365, EC 2.3.1.117). Catalysed by 2,3,4,5-tetrahydropyridine-2,6-dicarboxylate N-succinyltransferase: dapD (ACMYR3_11730).
- 3-Sulfocatechol <=> 2-Hydroxymuconate. 3-Sulfocatechol + Oxygen + H2O <=> 2-Hydroxymuconate + Sulfite (R07795, EC 1.13.11.2). Catalysed by catechol 2,3-dioxygenase: ACMYR3_13280.
- 3-Vinylcatechol <=> 2-Hydroxy-6-oxoocta-2,4,7-trienoate. 3-Vinylcatechol + Oxygen <=> 2-Hydroxy-6-oxoocta-2,4,7-trienoate (R05404, EC 1.13.11.2). Catalysed by catechol 2,3-dioxygenase: ACMYR3_13280.
- 4-Chlorocatechol <=> 5-Chloro-2-hydroxymuconic semialdehyde. 4-Chlorocatechol + Oxygen <=> 5-Chloro-2-hydroxymuconic semialdehyde (R05406, EC 1.13.11.2). Catalysed by catechol 2,3-dioxygenase: ACMYR3_13280.

Other genes on the map
- prpB (ACMYR3_06750): methylisocitrate lyase [K03417; EC 4.1.3.30]

Modules complete in this genome
- Assimilatory nitrate reduction, nitrate => ammonia (M00531)
